Organism: Homo sapiens
Category: Metabolic

Summary
A triglyceride (TG, triacylglycerol, TAG, or triacylglyceride) is an ester derived from glycerol and three fatty acids. Triglycerides are the main constituents of body fat in humans and other animals, as well as vegetable fat. They are also present in the blood to enable the bidirectional transference of adipose fat and blood glucose from the liver, and are a major component of human skin oils. (Wikipedia) De novo biosynthesis of triglycerides is also known as the phosphatidic acid pathway, and it is mainly associated with the liver and adipose tissue. All membrane-localized enzymes are coloured dark green in the image. First, dihydroxyacetone phosphate (or glycerone phosphate) from glycolysis is used by the cytosolic enzyme glycerol-3-phosphate dehydrogenase [NAD(+)] to synthesize sn-glycerol 3-phosphate. Second, the mitochondrial outer membrane enzyme glycerol-3-phosphate acyltransferase esterifies an acyl-group to the sn-1 position of sn-glycerol 3-phosphate to form 1-acyl-sn-glycerol 3-phosphate (lysophosphatidic acid or LPA). The next three steps are localized to the endoplasmic reticulum membrane. The enzyme 1-acyl-sn-glycerol-3-phosphate acyltransferase converts LPA into phosphatidic acid (1,2-diacyl-sn-glycerol 3-phosphate) by esterifying an acyl-group to the sn-2 position of the glycerol backbone. Next, magnesium-dependent phosphatidate phosphatase catalyzes the conversion of phosphatidic acid into diacylglycerol. Last, the enzyme diacylglycerol O-acyltransferase synthesizes triacylglycerol from diacylglycerol and a fatty acyl-CoA.

Reactions and transport
1. NADH + Dihydroxyacetone phosphate + Hydrogen Ion => NAD + Glycerol 3-phosphate; enzyme: Glycerol-3-phosphate dehydrogenase [NAD(+)], cytoplasmic (GPD1)
2. Docosanoyl-CoA + Glycerol 3-phosphate => Coenzyme A + LPA(22:0/0:0); enzyme: Glycerol-3-phosphate acyltransferase 1, mitochondrial (GPAM)
3. Isoeicosanoyl-CoA + LPA(22:0/0:0) => Coenzyme A + PA(22:0/i-20:0); enzyme: 1-acyl-sn-glycerol-3-phosphate acyltransferase alpha (AGPAT1)
4. Water + PA(22:0/i-20:0) => DG(22:0/i-20:0/0:0) + Phosphate; enzyme: Phosphatidate phosphatase LPIN1 (LPIN1)
5. Heneicosanoyl-CoA + DG(22:0/i-20:0/0:0) => TG(22:0/i-20:0/21:0) + Coenzyme A; enzyme: Diacylglycerol O-acyltransferase 1 (DGAT1)

Linked pathways
Glycolysis via Dihydroxyacetone phosphate

Proteins
Glycerol-3-phosphate acyltransferase 1, mitochondrial (GPAM, Q9HCL2); Glycerol-3-phosphate dehydrogenase [NAD(+)], cytoplasmic (GPD1, P21695); 1-acyl-sn-glycerol-3-phosphate acyltransferase alpha (AGPAT1, Q99943); Diacylglycerol O-acyltransferase 1 (DGAT1, O75907); Phosphatidate phosphatase LPIN1 (LPIN1, Q14693)

Metabolites
Coenzyme A; DG(22:0/i-20:0/0:0); Dihydroxyacetone phosphate; Docosanoyl-CoA; Glycerol 3-phosphate; Heneicosanoyl-CoA; Hydrogen Ion; Isoeicosanoyl-CoA; LPA(22:0/0:0); NAD; NADH; PA(22:0/i-20:0); Phosphate; TG(22:0/i-20:0/21:0); Water

References
PMID 18238778, PMID 21873652, PMID 16214399, PMID 8944226, PMID 24549054, PMID 7772607, PMID 14702039, PMID 17974005

Pathway: De Novo Triacylglycerol Biosynthesis TG(22:0/i-20:0/21:0) (SMP0036721, PW037623)